A KEGG organism pathway
Organism: Brassica rapa (field mustard) (Eukaryotes > Plants > Eudicots > Mustard family)
Genes are placed on KEGG's reference pathway by orthology. The organism may not use every step.

[Reaction sequence 1]
Step 1: Pyruvate => (S)-2-Acetolactate. (S)-2-Acetolactate + CO2 <=> 2 Pyruvate (R00226, EC 2.2.1.6). Catalysed by acetolactate synthase I/II/III large subunit: 103874743, 103875308; acetolactate synthase I/III small subunit: 103851035, 103857401, 103865158, 103867697.
Step 2: (S)-2-Acetolactate <=> 3-Hydroxy-3-methyl-2-oxobutanoic acid (R05071, EC 1.1.1.86). Catalysed by ketol-acid reductoisomerase: 103830170, 103841734, 103862970.
Step 3: 3-Hydroxy-3-methyl-2-oxobutanoic acid => (R)-2,3-Dihydroxy-3-methylbutanoate. (R)-2,3-Dihydroxy-3-methylbutanoate + NADP+ <=> 3-Hydroxy-3-methyl-2-oxobutanoic acid + NADPH + H+ (R04440, EC 1.1.1.86). Catalysed by ketol-acid reductoisomerase: 103830170, 103841734, 103862970.
* Alternative to steps 2-3: (S)-2-Acetolactate => (R)-2,3-Dihydroxy-3-methylbutanoate. (R)-2,3-Dihydroxy-3-methylbutanoate + NADP+ <=> (S)-2-Acetolactate + NADPH + H+ (R04439, EC 1.1.1.86). Catalysed by ketol-acid reductoisomerase: 103830170, 103841734, 103862970.
Step 4: (R)-2,3-Dihydroxy-3-methylbutanoate => 3-Methyl-2-oxobutanoic acid. (R)-2,3-Dihydroxy-3-methylbutanoate <=> 3-Methyl-2-oxobutanoic acid + H2O (R04441, EC 4.2.1.9). Catalysed by dihydroxy-acid dehydratase: 103828655, 103831845.
Step 5: 3-Methyl-2-oxobutanoic acid <=> L-Valine. L-Valine + 2-Oxoglutarate <=> 3-Methyl-2-oxobutanoic acid + L-Glutamate (R01214, EC 2.6.1.42). Catalysed by branched-chain amino acid aminotransferase: 103832897, 103832898, 103843316, 103868121, 103868123, 103871365, 103871785, 103871787, 103873035, 103875438.
Step 6: New starting compound: 2-Oxobutanoate => (S)-2-Aceto-2-hydroxybutanoate. Pyruvate + 2-Oxobutanoate <=> (S)-2-Aceto-2-hydroxybutanoate + CO2 (R08648, EC 2.2.1.6). Catalysed by acetolactate synthase I/II/III large subunit: 103874743, 103875308; acetolactate synthase I/III small subunit: 103851035, 103857401, 103865158, 103867697.
Step 7: (S)-2-Aceto-2-hydroxybutanoate <=> (R)-3-Hydroxy-3-methyl-2-oxopentanoate (R05069, EC 1.1.1.86). Catalysed by ketol-acid reductoisomerase: 103830170, 103841734, 103862970.
Step 8: (R)-3-Hydroxy-3-methyl-2-oxopentanoate => (R)-2,3-Dihydroxy-3-methylpentanoate. (R)-2,3-Dihydroxy-3-methylpentanoate + NADP+ <=> (R)-3-Hydroxy-3-methyl-2-oxopentanoate + NADPH + H+ (R05068, EC 1.1.1.86). Catalysed by ketol-acid reductoisomerase: 103830170, 103841734, 103862970.
Step 9: (R)-2,3-Dihydroxy-3-methylpentanoate => (S)-3-Methyl-2-oxopentanoic acid. (R)-2,3-Dihydroxy-3-methylpentanoate <=> (S)-3-Methyl-2-oxopentanoic acid + H2O (R05070, EC 4.2.1.9). Catalysed by dihydroxy-acid dehydratase: 103828655, 103831845.
Step 10: (S)-3-Methyl-2-oxopentanoic acid <=> L-Isoleucine. L-Isoleucine + 2-Oxoglutarate <=> (S)-3-Methyl-2-oxopentanoic acid + L-Glutamate (R02199, EC 2.6.1.42). Catalysed by branched-chain amino acid aminotransferase: 103832897, 103832898, 103843316, 103868121, 103868123, 103871365, 103871785, 103871787, 103873035, 103875438.

[Reaction sequence 2]
Step 1: Oxaloacetate + Acetyl-CoA => Citrate. Citrate + CoA <=> Acetyl-CoA + H2O + Oxaloacetate (R00351, EC 2.3.3.1). Catalysed by citrate synthase: 103830182, 103841749, 103841750, 103858130, 103862913, 103862961, 103866133, 103866666.
Step 2: Citrate => Isocitrate. Citrate <=> cis-Aconitate + H2O (R01325, EC 4.2.1.3). Catalysed by aconitate hydratase: 103834825, 103834926, 103860340, 103871912, 103873312. Then: Isocitrate <=> cis-Aconitate + H2O (R01900, EC 4.2.1.3). Catalysed by aconitate hydratase: 103834825, 103834926, 103860340, 103871912, 103873312. Alternatively: Citrate <=> Isocitrate (R01324, EC 4.2.1.3). Catalysed by aconitate hydratase: 103834825, 103834926, 103860340, 103871912, 103873312.
Step 3: Isocitrate => 2-Oxoglutarate. Isocitrate + NADP+ <=> Oxalosuccinate + NADPH + H+ (R01899, EC 1.1.1.42). Catalysed by isocitrate dehydrogenase: 103830157, 103831074, 103849095, 103852304, 103856088. Then: Oxalosuccinate <=> 2-Oxoglutarate + CO2 (R00268, EC 1.1.1.42). Catalysed by isocitrate dehydrogenase: 103830157, 103831074, 103849095, 103852304, 103856088. Alternatively: Isocitrate + NADP+ <=> 2-Oxoglutarate + CO2 + NADPH + H+ (R00267, EC 1.1.1.42). Catalysed by isocitrate dehydrogenase: 103830157, 103831074, 103849095, 103852304, 103856088. Alternatively: Isocitrate + NAD+ <=> 2-Oxoglutarate + CO2 + NADH + H+ (R00709, EC 1.1.1.41). Catalysed by isocitrate dehydrogenase (NAD+): 103829929, 103834292, 103834945, 103845992, 103847393, 103850485, 103855482, 103870516.

[Reaction sequence 3]
Step 1: L-Glutamate => N-Acetyl-L-glutamate. Acetyl-CoA + L-Glutamate <=> CoA + N-Acetyl-L-glutamate (R00259, EC 2.3.1.1). Catalysed by glutamate N-acetyltransferase / amino-acid N-acetyltransferase: 103865603, 103867192; amino-acid N-acetyltransferase: 103858470, 103862568.
Step 2: N-Acetyl-L-glutamate => N-Acetyl-L-glutamate 5-phosphate. ATP + N-Acetyl-L-glutamate <=> ADP + N-Acetyl-L-glutamate 5-phosphate (R02649, EC 2.7.2.8). Catalysed by acetylglutamate kinase: 103841661, 103863039.
Step 3: N-Acetyl-L-glutamate 5-phosphate => N-Acetyl-L-glutamate 5-semialdehyde. N-Acetyl-L-glutamate 5-semialdehyde + Orthophosphate + NADP+ <=> N-Acetyl-L-glutamate 5-phosphate + NADPH + H+ (R03443, EC 1.2.1.38). Catalysed by N-acetyl-gamma-glutamyl-phosphate reductase: 103838075.
Step 4: N-Acetyl-L-glutamate 5-semialdehyde => N-Acetylornithine. N-Acetylornithine + 2-Oxoglutarate <=> N-Acetyl-L-glutamate 5-semialdehyde + L-Glutamate (R02283, EC 2.6.1.11). Catalysed by acetylornithine aminotransferase: 103832472, 103853233.
Step 5: N-Acetylornithine => L-Ornithine. N-Acetylornithine + H2O <=> Acetate + L-Ornithine (R00669, EC 3.5.1.14, 3.5.1.16). Catalysed by acetylornithine deacetylase: 103855796, 103860949; aminoacylase: 103827501, 103828110, 103847925. Alternatively: N-Acetylornithine + L-Glutamate <=> L-Ornithine + N-Acetyl-L-glutamate (R02282, EC 2.3.1.35). Catalysed by glutamate N-acetyltransferase / amino-acid N-acetyltransferase: 103865603, 103867192.

[Reaction sequence 4]
Step 1: 3-Methyl-2-oxobutanoic acid + Acetyl-CoA => alpha-Isopropylmalate. alpha-Isopropylmalate + CoA <=> Acetyl-CoA + 3-Methyl-2-oxobutanoic acid + H2O (R01213, EC 2.3.3.13). Catalysed by 2-isopropylmalate synthase: 103842698, 103872613.
Step 2: alpha-Isopropylmalate => (2R,3S)-3-Isopropylmalate. alpha-Isopropylmalate <=> 2-Isopropylmaleate + H2O (R03968, EC 4.2.1.33). Catalysed by 3-isopropylmalate/(R)-2-methylmalate dehydratase large subunit: 103833397, 103863631; 3-isopropylmalate/(R)-2-methylmalate dehydratase small subunit: 103858046, 103866694; 3-isopropylmalate/methylthioalkylmalate dehydratase small subunit: LOC103866695 (103866695). Then: (2R,3S)-3-Isopropylmalate <=> 2-Isopropylmaleate + H2O (R04001, EC 4.2.1.33). Catalysed by 3-isopropylmalate/(R)-2-methylmalate dehydratase large subunit: 103833397, 103863631; 3-isopropylmalate/(R)-2-methylmalate dehydratase small subunit: 103858046, 103866694; 3-isopropylmalate/methylthioalkylmalate dehydratase small subunit: LOC103866695.
Step 3: (2R,3S)-3-Isopropylmalate => 4-Methyl-2-oxopentanoate. (2R,3S)-3-Isopropylmalate + NAD+ <=> (2S)-2-Isopropyl-3-oxosuccinate + NADH + H+ (R04426, EC 1.1.1.85). Catalysed by 3-isopropylmalate dehydrogenase: 103832473, 103853240, 103853243, 103853244; 3-isopropylmalate/methylthioalkylmalate dehydrogenase: 103850918. Then: 4-Methyl-2-oxopentanoate + CO2 <=> (2S)-2-Isopropyl-3-oxosuccinate (R01652). Non-enzymatic.

[Reaction sequence 5 (genes listed for only part of it)]
Step 1: L-Tryptophan => Indole-3-acetaldehyde oxime. L-Tryptophan + 2 [Reduced NADPH---hemoprotein reductase] + 2 Oxygen <=> Indole-3-acetaldehyde oxime + 2 [Oxidized NADPH---hemoprotein reductase] + CO2 + 3 H2O (R08160, EC 1.14.14.156). Catalysed by tryptophan N-monooxygenase: 103835554, 103853878, 103862605; tryptophan N-monooxygenase: 103864341.
Step 2: Indole-3-acetaldehyde oxime => S-[(E)-N-Hydroxy(indol-3-yl)acetimidoyl]-L-glutathione. Reaction R11734. No gene is listed for this step.
Step 3: S-[(E)-N-Hydroxy(indol-3-yl)acetimidoyl]-L-glutathione => (E)-1-(L-Cysteinylglycine-S-yl)-N-hydroxy-2-(1H-indol-3-yl)ethane-1-imine. S-[(E)-N-Hydroxy(indol-3-yl)acetimidoyl]-L-glutathione + H2O <=> (E)-1-(L-Cysteinylglycine-S-yl)-N-hydroxy-2-(1H-indol-3-yl)ethane-1-imine + L-Glutamate (R11793, EC 3.4.19.16). Catalysed by glucosinolate gamma-glutamyl hydrolase: 103834667, 103834668, 103842392, 103842394, 103852592, 103861974.
Step 4: (E)-1-(L-Cysteinylglycine-S-yl)-N-hydroxy-2-(1H-indol-3-yl)ethane-1-imine => Indolylmethylthiohydroximate. Reaction R13766. No gene is listed for this step.
Step 5: Indolylmethylthiohydroximate => Indolylmethyl-desulfoglucosinolate. Indolylmethylthiohydroximate + UDP-glucose <=> Indolylmethyl-desulfoglucosinolate + UDP (R08164, EC 2.4.1.195). Catalysed by N-hydroxythioamide S-beta-glucosyltransferase: 103840711.
Step 6: Indolylmethyl-desulfoglucosinolate => Glucobrassicin. Indolylmethyl-desulfoglucosinolate + 3'-Phosphoadenylyl sulfate <=> Glucobrassicin + Adenosine 3',5'-bisphosphate (R08167, EC 2.8.2.24). Catalysed by aromatic desulfoglucosinolate sulfotransferase: 103831884, 103852881.

[Reaction sequence 6 (genes listed for only part of it)]
Step 1: Pyruvate => (R)-2-Methylmalate. Reaction R07399. No gene is listed for this step.
Step 2: (R)-2-Methylmalate => 2-Methylmaleate. (R)-2-Methylmalate <=> 2-Methylmaleate + H2O (R03896, EC 4.2.1.35). Catalysed by 3-isopropylmalate/(R)-2-methylmalate dehydratase large subunit: 103833397, 103863631; 3-isopropylmalate/(R)-2-methylmalate dehydratase small subunit: 103858046, 103866694.
Step 3: 2-Methylmaleate => D-erythro-3-Methylmalate. 2-Methylmaleate + H2O <=> D-erythro-3-Methylmalate (R03898, EC 4.2.1.35). Catalysed by 3-isopropylmalate/(R)-2-methylmalate dehydratase large subunit: 103833397, 103863631; 3-isopropylmalate/(R)-2-methylmalate dehydratase small subunit: 103858046, 103866694.
Step 4: D-erythro-3-Methylmalate => 2-Oxobutanoate. 2-Oxobutanoate + CO2 + NADH + H+ <=> D-erythro-3-Methylmalate + NAD+ (R00994, EC 1.1.1.85). Catalysed by 3-isopropylmalate dehydrogenase: 103832473, 103853240, 103853243, 103853244.

[Further reactions]
* L-Aspartate => 4-Phospho-L-aspartate. ATP + L-Aspartate <=> ADP + 4-Phospho-L-aspartate (R00480, EC 2.7.2.4). Catalysed by aspartate kinase: 103846584, 103850857, 103851914, 103856056.
* 4-Phospho-L-aspartate => L-Aspartate 4-semialdehyde. L-Aspartate 4-semialdehyde + Orthophosphate + NADP+ <=> 4-Phospho-L-aspartate + NADPH + H+ (R02291, EC 1.2.1.11). Catalysed by aspartate-semialdehyde dehydrogenase: 103836051, 103872275.
* 2-Oxoglutarate <=> L-Glutamate. L-Alanine + 2-Oxoglutarate <=> Pyruvate + L-Glutamate (R00258, EC 2.6.1.2). Catalysed by alanine transaminase: 103835961, 103842798, 103872517; glutamate--glyoxylate aminotransferase: 103829276, 103831592, 103835672, 103840779.
* Links 2-Oxoglutarate + L-Phenylalanine and L-Glutamate + Phenylpyruvate. L-Phenylalanine + 2-Oxoglutarate <=> Phenylpyruvate + L-Glutamate (R00694, EC 2.6.1.1). Catalysed by aspartate aminotransferase, chloroplastic: 103851376, 103862102; aspartate aminotransferase, cytoplasmic: 103838043, 103838363, 103845742, 103848200, 103851283, 103855915; aspartate aminotransferase, mitochondrial: 103865090.
* Links 2-Oxoglutarate + L-Tyrosine and L-Glutamate + 3-(4-Hydroxyphenyl)pyruvate. L-Tyrosine + 2-Oxoglutarate <=> 3-(4-Hydroxyphenyl)pyruvate + L-Glutamate (R00734, EC 2.6.1.1). Catalysed by aspartate aminotransferase, chloroplastic: 103851376, 103862102; aspartate aminotransferase, cytoplasmic: 103838043, 103838363, 103845742, 103848200, 103851283, 103855915; aspartate aminotransferase, mitochondrial: 103865090.
* 2-Oxoglutarate => Succinyl-CoA. 2-Oxoglutarate + CoA + NAD+ <=> Succinyl-CoA + CO2 + NADH + H+ (R08549, EC 1.2.1.105). Catalysed by 2-oxoglutarate dehydrogenase E1 component: 103830012, 103839144, 103874014; dihydrolipoyl dehydrogenase: 103859689, 103860832, 103869701, 103870046, 103871503; 2-oxoglutarate dehydrogenase E2 component (dihydrolipoamide succinyltransferase): 103836205, 103844953, 103851907, 103857007.
* 2-Oxoadipate => Glutaryl-CoA. 2-Oxoadipate + CoA + NAD+ <=> Glutaryl-CoA + CO2 + NADH + H+ (R01933, EC 1.2.1.-). Catalysed by dihydrolipoyl dehydrogenase: 103859689, 103860832, 103869701, 103870046, 103871503; 2-oxoglutarate dehydrogenase E2 component (dihydrolipoamide succinyltransferase): 103836205, 103844953, 103851907, 103857007.
* Pyruvate => Acetyl-CoA. Pyruvate + CoA + NAD+ <=> Acetyl-CoA + CO2 + NADH + H+ (R00209, EC 1.2.1.104). Catalysed by pyruvate dehydrogenase E1 component subunit alpha: 103829227, 103829344, 103831554, 103840701, 103843771, 103844622; pyruvate dehydrogenase E1 component subunit beta: 103835237, 103840432, 103852176, 103857264, 103864874; dihydrolipoyl dehydrogenase: 103859689, 103860832, 103869701, 103870046, 103871503; pyruvate dehydrogenase E2 component (dihydrolipoyllysine-residue acetyltransferase): 103839353, 103840005, 103859549, 103863477, 103870081, 103871061, 103875341.
* 3-Methyl-2-oxobutanoic acid => 2-Methylpropanoyl-CoA. 3-Methyl-2-oxobutanoic acid + CoA + NAD+ <=> 2-Methylpropanoyl-CoA + CO2 + NADH + H+ (R01210, EC 1.2.1.25). Catalysed by 2-oxoisovalerate dehydrogenase E1 component subunit alpha: 103835749, 103855815, 103872977; 2-oxoisovalerate dehydrogenase E1 component subunit beta: 103832583, 103853988; dihydrolipoyl dehydrogenase: 103859689, 103860832, 103869701, 103870046, 103871503; 2-oxoisovalerate dehydrogenase E2 component (dihydrolipoyl transacylase): 103859185.
* 2-Oxobutanoate <=> (S)-2-Aminobutanoate. (S)-2-Aminobutanoate + 2-Oxoglutarate <=> 2-Oxobutanoate + L-Glutamate (R10991, EC 2.6.1.42). Catalysed by branched-chain amino acid aminotransferase: 103832897, 103832898, 103843316, 103868121, 103868123, 103871365, 103871785, 103871787, 103873035, 103875438.
* 2-Oxobutanoate <=> (S)-2-Aminobutanoate. L-Alanine + 2-Oxobutanoate <=> Pyruvate + (S)-2-Aminobutanoate (R10992, EC 2.6.1.44). Catalysed by alanine-glyoxylate transaminase / (R)-3-amino-2-methylpropionate-pyruvate transaminase: 103835108, 103851253, 103857781, 103859327, 103865668, 103867109.
* (S)-3-Methyl-2-oxopentanoic acid => (S)-2-Methylbutanoyl-CoA. (S)-3-Methyl-2-oxopentanoic acid + CoA + NAD+ <=> (S)-2-Methylbutanoyl-CoA + CO2 + NADH + H+ (R03171, EC 1.2.1.25). Catalysed by 2-oxoisovalerate dehydrogenase E1 component subunit alpha: 103835749, 103855815, 103872977; 2-oxoisovalerate dehydrogenase E1 component subunit beta: 103832583, 103853988; dihydrolipoyl dehydrogenase: 103859689, 103860832, 103869701, 103870046, 103871503; 2-oxoisovalerate dehydrogenase E2 component (dihydrolipoyl transacylase): 103859185.
* Oxaloacetate <=> L-Aspartate. L-Aspartate + 2-Oxoglutarate <=> Oxaloacetate + L-Glutamate (R00355, EC 2.6.1.1). Catalysed by aspartate aminotransferase, chloroplastic: 103851376, 103862102; aspartate aminotransferase, cytoplasmic: 103838043, 103838363, 103845742, 103848200, 103851283, 103855915; aspartate aminotransferase, mitochondrial: 103865090.
* alpha-Isopropylmalate => (2R,3S)-3-Isopropylmalate. (2R,3S)-3-Isopropylmalate <=> alpha-Isopropylmalate (R10170, EC 4.2.1.33). Catalysed by 3-isopropylmalate/(R)-2-methylmalate dehydratase large subunit: 103833397, 103863631; 3-isopropylmalate/(R)-2-methylmalate dehydratase small subunit: 103858046, 103866694; 3-isopropylmalate/methylthioalkylmalate dehydratase small subunit: LOC103866695.
* (2R,3S)-3-Isopropylmalate => 4-Methyl-2-oxopentanoate. (2R,3S)-3-Isopropylmalate + NAD+ <=> 4-Methyl-2-oxopentanoate + CO2 + NADH + H+ (R10052, EC 1.1.1.85). Catalysed by 3-isopropylmalate dehydrogenase: 103832473, 103853240, 103853243, 103853244; 3-isopropylmalate/methylthioalkylmalate dehydrogenase: 103850918.
* 4-Methyl-2-oxopentanoate <=> L-Leucine. L-Leucine + 2-Oxoglutarate <=> 4-Methyl-2-oxopentanoate + L-Glutamate (R01090, EC 2.6.1.42). Catalysed by branched-chain amino acid aminotransferase: 103832897, 103832898, 103843316, 103868121, 103868123, 103871365, 103871785, 103871787, 103873035, 103875438.
* 4-Methyl-2-oxopentanoate => 3-Methylbutanoyl-CoA. 4-Methyl-2-oxopentanoate + CoA + NAD+ <=> 3-Methylbutanoyl-CoA + CO2 + NADH + H+ (R01651, EC 1.2.1.25). Catalysed by 2-oxoisovalerate dehydrogenase E1 component subunit alpha: 103835749, 103855815, 103872977; 2-oxoisovalerate dehydrogenase E1 component subunit beta: 103832583, 103853988; dihydrolipoyl dehydrogenase: 103859689, 103860832, 103869701, 103870046, 103871503; 2-oxoisovalerate dehydrogenase E2 component (dihydrolipoyl transacylase): 103859185.
* L-Alanine <=> Pyruvate. L-Alanine + Glyoxylate <=> Pyruvate + Glycine (R00369, EC 2.6.1.44). Catalysed by alanine-glyoxylate transaminase / (R)-3-amino-2-methylpropionate-pyruvate transaminase: 103835108, 103851253, 103857781, 103859327, 103865668, 103867109; alanine-glyoxylate transaminase / serine-glyoxylate transaminase / serine-pyruvate transaminase: 103837641, 103860370; glutamate--glyoxylate aminotransferase: 103829276, 103831592, 103835672, 103840779.
* Indole-3-acetaldehyde oxime => S-(Indolylmethylthiohydroximoyl)-L-cysteine. Indole-3-acetaldehyde oxime + L-Cysteine + NADPH + Oxygen + H+ <=> S-(Indolylmethylthiohydroximoyl)-L-cysteine + NADP+ + 2 H2O (R08168, EC 1.14.14.45). Catalysed by aromatic aldoxime N-monooxygenase: 103833295.
* S-(Indolylmethylthiohydroximoyl)-L-cysteine => Indolylmethylthiohydroximate. S-(Indolylmethylthiohydroximoyl)-L-cysteine + H2O <=> Indolylmethylthiohydroximate + Pyruvate + Ammonia (R08170, EC 4.4.1.-). Catalysed by S-alkyl-thiohydroximate lyase SUR1: SUR1 (103828157), 103837982.
* 4-Methylthio-2-oxobutanoic acid <=> L-Methionine. L-Methionine + 2-Oxo acid <=> 4-Methylthio-2-oxobutanoic acid + L-Amino acid (R08618, EC 2.6.1.88). Catalysed by methionine transaminase: BCAT4-1 (103859824), BCAT4-2 (103869425).
* 4-Methylthio-2-oxobutanoic acid => 2-(2'-Methylthio)ethylmalic acid. 4-Methylthio-2-oxobutanoic acid + Acetyl-CoA + H2O <=> 2-(2'-Methylthio)ethylmalic acid + CoA (R08619, EC 2.3.3.17). Catalysed by methylthioalkylmalate synthase 1: LOC103853322 (103853322), LOC103854915 (103854915), MAM3-1 (103860537), MAM1-1 (103860538), LOC103861112 (103861112).
* 2-(2'-Methylthio)ethylmalic acid <=> 3-(2'-Methylthio)ethylmalic acid (R08620, EC 4.2.1.170). Catalysed by 3-isopropylmalate/(R)-2-methylmalate dehydratase large subunit: 103833397, 103863631; 3-isopropylmalate/methylthioalkylmalate dehydratase small subunit: LOC103866695.
* 3-(2'-Methylthio)ethylmalic acid => 2-Oxo-5-methylthiopentanoic acid. 3-(2'-Methylthio)ethylmalic acid + NAD+ <=> 2-Oxo-5-methylthiopentanoic acid + CO2 + NADH + H+ (R08621, EC 1.1.1.-). Catalysed by 3-isopropylmalate/methylthioalkylmalate dehydrogenase: 103850918.
* Links 2-Oxo-5-methylthiopentanoic acid and Homomethionine. 2-Oxo-5-methylthiopentanoic acid + L-Amino acid <=> Homomethionine + 2-Oxo acid (R08622, EC 2.6.1.-). Catalysed by branched-chain amino acid aminotransferase: 103832897, 103832898, 103843316, 103868121, 103868123, 103871365, 103871785, 103871787, 103873035, 103875438.
* Homomethionine => 4-Methylthiobutanaldoxime. Homomethionine + 2 [Reduced NADPH---hemoprotein reductase] + 2 Oxygen <=> 4-Methylthiobutanaldoxime + 2 [Oxidized NADPH---hemoprotein reductase] + CO2 + 3 H2O (R08665, EC 1.14.14.42). Catalysed by homomethionine N-monooxygenase: 103872429.
* 4-Methylthiobutanaldoxime => S-(4-Methylthiobutylthiohydroximoyl)-L-cysteine. 4-Methylthiobutanaldoxime + L-Cysteine + [Reduced NADPH---hemoprotein reductase] + Oxygen <=> S-(4-Methylthiobutylthiohydroximoyl)-L-cysteine + [Oxidized NADPH---hemoprotein reductase] + 2 H2O (R08666, EC 1.14.14.43). Catalysed by (methylthio)alkanaldoxime N-monooxygenase: 103863599, 103865912.
* S-(4-Methylthiobutylthiohydroximoyl)-L-cysteine => 4-Methylthiobutylthiohydroximate. S-(4-Methylthiobutylthiohydroximoyl)-L-cysteine + H2O <=> 4-Methylthiobutylthiohydroximate + Pyruvate + Ammonia (R08667, EC 4.4.1.-). Catalysed by S-alkyl-thiohydroximate lyase SUR1: SUR1, 103837982.
* 4-Methylthiobutylthiohydroximate => 3-Methylthiopropyl-desulfoglucosinolate. 4-Methylthiobutylthiohydroximate + UDP-glucose <=> 3-Methylthiopropyl-desulfoglucosinolate + UDP (R08668, EC 2.4.1.195). Catalysed by N-hydroxythioamide S-beta-glucosyltransferase: 103840711.
* Links 3-Methylthiopropyl-desulfoglucosinolate and Glucoiberverin. 3-Methylthiopropyl-desulfoglucosinolate + 3'-Phosphoadenylyl sulfate <=> Glucoiberverin + Adenosine 3',5'-bisphosphate (R08669, EC 2.8.2.-). Catalysed by aromatic desulfoglucosinolate sulfotransferase: 103831884, 103852881.
* 2-Oxo-5-methylthiopentanoic acid => 2-(3'-Methylthio)propylmalic acid. 2-Oxo-5-methylthiopentanoic acid + Acetyl-CoA + H2O <=> 2-(3'-Methylthio)propylmalic acid + CoA (R08623, EC 2.3.3.17). Catalysed by methylthioalkylmalate synthase 1: LOC103853322, LOC103854915, MAM3-1, MAM1-1, LOC103861112.
* 2-(3'-Methylthio)propylmalic acid <=> 3-(3'-Methylthio)propylmalic acid (R08624, EC 4.2.1.170). Catalysed by 3-isopropylmalate/(R)-2-methylmalate dehydratase large subunit: 103833397, 103863631; 3-isopropylmalate/methylthioalkylmalate dehydratase small subunit: LOC103866695.
* Links 3-(3'-Methylthio)propylmalic acid and 2-Oxo-6-methylthiohexanoic acid. 3-(3'-Methylthio)propylmalic acid + NAD+ <=> 2-Oxo-6-methylthiohexanoic acid + CO2 + NADH + H+ (R08625, EC 1.1.1.-). Catalysed by 3-isopropylmalate/methylthioalkylmalate dehydrogenase: 103850918.
* Links 2-Oxo-6-methylthiohexanoic acid and Dihomomethionine. 2-Oxo-6-methylthiohexanoic acid + L-Amino acid <=> Dihomomethionine + 2-Oxo acid (R08626, EC 2.6.1.-). Catalysed by branched-chain amino acid aminotransferase: 103832897, 103832898, 103843316, 103868121, 103868123, 103871365, 103871785, 103871787, 103873035, 103875438.
* Dihomomethionine => 5-Methylthiopentanaldoxime. Dihomomethionine + 2 [Reduced NADPH---hemoprotein reductase] + 2 Oxygen <=> 5-Methylthiopentanaldoxime + 2 [Oxidized NADPH---hemoprotein reductase] + CO2 + 3 H2O (R08670, EC 1.14.14.42). Catalysed by homomethionine N-monooxygenase: 103872429.
* 2-(4'-Methylthio)butylmalic acid <=> 3-(4'-Methylthio)butylmalic acid (R08628, EC 4.2.1.170). Catalysed by 3-isopropylmalate/(R)-2-methylmalate dehydratase large subunit: 103833397, 103863631; 3-isopropylmalate/methylthioalkylmalate dehydratase small subunit: LOC103866695.
* 3-(4'-Methylthio)butylmalic acid => 2-Oxo-7-methylthioheptanoic acid. 3-(4'-Methylthio)butylmalic acid + NAD+ <=> 2-Oxo-7-methylthioheptanoic acid + CO2 + NADH + H+ (R08629, EC 1.1.1.-). Catalysed by 3-isopropylmalate/methylthioalkylmalate dehydrogenase: 103850918.
* Trihomomethionine => 6-Methylthiohexanaldoxime. Trihomomethionine + 2 [Reduced NADPH---hemoprotein reductase] + 2 Oxygen <=> 6-Methylthiohexanaldoxime + 2 [Oxidized NADPH---hemoprotein reductase] + CO2 + 3 H2O (R08672, EC 1.14.14.42). Catalysed by homomethionine N-monooxygenase: 103872429.
* 2-(5'-Methylthio)pentylmalic acid <=> 3-(5'-Methylthio)pentylmalic acid (R08634, EC 4.2.1.170). Catalysed by 3-isopropylmalate/(R)-2-methylmalate dehydratase large subunit: 103833397, 103863631; 3-isopropylmalate/methylthioalkylmalate dehydratase small subunit: LOC103866695.
* 3-(5'-Methylthio)pentylmalic acid => 2-Oxo-8-methylthiooctanoic acid. 3-(5'-Methylthio)pentylmalic acid + NAD+ <=> 2-Oxo-8-methylthiooctanoic acid + CO2 + NADH + H+ (R08636, EC 1.1.1.-). Catalysed by 3-isopropylmalate/methylthioalkylmalate dehydrogenase: 103850918.
* Tetrahomomethionine => 7-Methylthioheptanaldoxime. Tetrahomomethionine + 2 [Reduced NADPH---hemoprotein reductase] + 2 Oxygen <=> 7-Methylthioheptanaldoxime + 2 [Oxidized NADPH---hemoprotein reductase] + CO2 + 3 H2O (R08673, EC 1.14.14.42). Catalysed by homomethionine N-monooxygenase: 103872429.
* 2-(6'-Methylthio)hexylmalic acid <=> 3-(6'-Methylthio)hexylmalic acid (R08641, EC 4.2.1.170). Catalysed by 3-isopropylmalate/(R)-2-methylmalate dehydratase large subunit: 103833397, 103863631; 3-isopropylmalate/methylthioalkylmalate dehydratase small subunit: LOC103866695.
* 3-(6'-Methylthio)hexylmalic acid => 2-Oxo-9-methylthiononanoic acid. 3-(6'-Methylthio)hexylmalic acid + NAD+ <=> 2-Oxo-9-methylthiononanoic acid + CO2 + NADH + H+ (R08642, EC 1.1.1.-). Catalysed by 3-isopropylmalate/methylthioalkylmalate dehydrogenase: 103850918.
* Pentahomomethionine => 8-Methylthiooctanaldoxime. Pentahomomethionine + 2 [Reduced NADPH---hemoprotein reductase] + 2 Oxygen <=> 8-Methylthiooctanaldoxime + 2 [Oxidized NADPH---hemoprotein reductase] + CO2 + 3 H2O (R08674, EC 1.14.14.42). Catalysed by homomethionine N-monooxygenase: 103872429.
* 2-(7'-Methylthio)heptylmalic acid <=> 3-(7'-Methylthio)heptylmalic acid (R08645, EC 4.2.1.170). Catalysed by 3-isopropylmalate/(R)-2-methylmalate dehydratase large subunit: 103833397, 103863631; 3-isopropylmalate/methylthioalkylmalate dehydratase small subunit: LOC103866695.
* 3-(7'-Methylthio)heptylmalic acid => 2-Oxo-10-methylthiodecanoic acid. 3-(7'-Methylthio)heptylmalic acid + NAD+ <=> 2-Oxo-10-methylthiodecanoic acid + CO2 + NADH + H+ (R08646, EC 1.1.1.-). Catalysed by 3-isopropylmalate/methylthioalkylmalate dehydrogenase: 103850918.
* Hexahomomethionine => 9-Methylthiononanaldoxime. Hexahomomethionine + 2 [Reduced NADPH---hemoprotein reductase] + 2 Oxygen <=> 9-Methylthiononanaldoxime + 2 [Oxidized NADPH---hemoprotein reductase] + CO2 + 3 H2O (R08675, EC 1.14.14.42). Catalysed by homomethionine N-monooxygenase: 103872429.
* 4-Methylthiobutyl-desulfoglucosinolate => Glucoerucin. 4-Methylthiobutyl-desulfoglucosinolate + 3'-Phosphoadenylyl sulfate <=> Glucoerucin + Adenosine 3',5'-bisphosphate (R08671, EC 2.8.2.-). Catalysed by aromatic desulfoglucosinolate sulfotransferase: 103831884, 103852881.
* L-Phenylalanine => (E)-Phenylacetaldoxime. L-Phenylalanine + 2 Oxygen + 2 [Reduced NADPH---hemoprotein reductase] <=> (E)-Phenylacetaldoxime + 2 [Oxidized NADPH---hemoprotein reductase] + CO2 + 3 H2O (R09578, EC 1.14.14.40). Catalysed by phenylalanine N-monooxygenase: 103846879, 103850577.
* (E)-Phenylacetaldoxime => S-(Phenylacetothiohydroximoyl)-L-cysteine. (E)-Phenylacetaldoxime + L-Cysteine + NADPH + Oxygen + H+ <=> S-(Phenylacetothiohydroximoyl)-L-cysteine + NADP+ + 2 H2O (R10670, EC 1.14.14.45). Catalysed by aromatic aldoxime N-monooxygenase: 103833295.
* S-(Phenylacetothiohydroximoyl)-L-cysteine => Phenylacetothiohydroximate. S-(Phenylacetothiohydroximoyl)-L-cysteine + H2O <=> Phenylacetothiohydroximate + Pyruvate + Ammonia (R08654, EC 4.4.1.-). Catalysed by S-alkyl-thiohydroximate lyase SUR1: SUR1, 103837982.
* Phenylacetothiohydroximate => Benzyl-desulfoglucosinolate. UDP-glucose + Phenylacetothiohydroximate <=> UDP + Desulfoglucotropeolin (R03213, EC 2.4.1.195). Catalysed by N-hydroxythioamide S-beta-glucosyltransferase: 103840711.
* Links Benzyl-desulfoglucosinolate and Glucotropaeolin. 3'-Phosphoadenylyl sulfate + Desulfoglucotropeolin <=> Adenosine 3',5'-bisphosphate + Glucotropaeolin (R03214, EC 2.8.2.24). Catalysed by aromatic desulfoglucosinolate sulfotransferase: 103831884, 103852881.
* (E)-4-Hydroxyphenylacetaldoxime => S-(Hydroxyphenylacetothiohydroximoyl)-L-cysteine. (E)-4-Hydroxyphenylacetaldehyde oxime + L-Cysteine + NADPH + Oxygen + H+ <=> S-(Hydroxyphenylacetothiohydroximoyl)-L-cysteine + NADP+ + 2 H2O (R10672, EC 1.14.14.45). Catalysed by aromatic aldoxime N-monooxygenase: 103833295.
* S-(Hydroxyphenylacetothiohydroximoyl)-L-cysteine => p-Hydroxyphenylacetothiohydroximate. S-(Hydroxyphenylacetothiohydroximoyl)-L-cysteine + H2O <=> p-Hydroxyphenylacetothiohydroximate + Pyruvate + Ammonia (R08660, EC 4.4.1.-). Catalysed by S-alkyl-thiohydroximate lyase SUR1: SUR1, 103837982.
* p-Hydroxybenzyldesulphoglucosinolate => Sinalbin. p-Hydroxybenzyldesulphoglucosinolate + 3'-Phosphoadenylyl sulfate <=> Sinalbin + Adenosine 3',5'-bisphosphate (R08662, EC 2.8.2.-). Catalysed by aromatic desulfoglucosinolate sulfotransferase: 103831884, 103852881.

Name of this pathway: 2-Oxocarboxylic acid metabolism - Brassica rapa (field mustard)
KEGG pathway brp01210
Class: Pathway map

2-Oxocarboxylic acids, also called 2-oxo acids and alpha-keto acids, are the most elementary set of metabolites that includes pyruvate (2-oxopropanoate), 2-oxobutanoate, oxaloacetate (2-oxosuccinate) and 2-oxoglutarate. This diagram illustrates the architecture of chain extension and modification reaction modules for 2-oxocarboxylic acids. The chain extension module RM001 is a tricarboxylic pathway where acetyl-CoA derived carbon is used to extend the chain length by one. The chain modification modules RM002 (including RM032) and RM033, together with a reductive amination step (RC00006 or RC00036), generate basic and branched-chain amino acids, respectively. The modification module RM030 is used in the biosynthesis of glucosinolates, a class of plant secondary metabolites, for conversion to oxime followed by addition of thio-glucose moiety. Furthermore, the chain extension from 2-oxoadipate to 2-oxosuberate is followed by coenzyme B biosynthesis in methonogenic archaea.

[Modules complete in this genome]
* Valine/isoleucine biosynthesis, pyruvate => valine / 2-oxobutanoate => isoleucine (M00019)
* Ornithine biosynthesis, glutamate => ornithine (M00028)
* Glucosinolate biosynthesis, tryptophan => glucobrassicin (M00370)
* Citrate cycle, first carbon oxidation, oxaloacetate => 2-oxoglutarate (M00010)
* Citrate cycle, second carbon oxidation, 2-oxoglutarate => oxaloacetate (M00011)
* Leucine biosynthesis, 2-oxoisovalerate => 2-oxoisocaproate (M00432)
* Pyruvate oxidation, pyruvate => acetyl-CoA (M00307)

[Related pathways]
* Citrate cycle (TCA cycle); Arginine biosynthesis; Alanine, aspartate and glutamate metabolism; Glycine, serine and threonine metabolism; Cysteine and methionine metabolism; Valine, leucine and isoleucine biosynthesis; Lysine biosynthesis; Lysine degradation; Pyruvate metabolism; Propanoate metabolism; Glucosinolate biosynthesis
